L-arginine biosynthesis III (via N-acetyl-L-citrulline) in Enterobacter hormaechei
Subsystem of Enterobacter-Hormaechei (paromita98/RECONSTRUCTION-OF-GENOME-SCALE-METABOLIC-MODEL), a genome-scale metabolic model of Enterobacter hormaechei. It holds 11 reactions and 11 genes.

1. hydrogen-carbonate:L-glutamine amido-ligase (ADP-forming, carbamate-phosphorylating), EC 6.3.5.5, 2.7.2.9
   H2O + 2 ATP + L-Glutamine + H2CO3 -> Phosphate + 2 H+ + 2 ADP + L-Glutamate + Carbamoylphosphate  (cytosol)
   Genes: NZ_CP035385_1_665703_666848 and NZ_CP035385_1_666870_670085
   KEGG R00575; MetaNetX MNXR96485

2. Acetyl-CoA:L-glutamate N-acetyltransferase, EC 2.3.1.1
   L-Glutamate + Acetyl-CoA -> H+ + CoA + N-Acetyl-L-glutamate  (cytosol)
   Genes: NZ_CP035385_1_3748707_3750017
   KEGG R00259; MetaNetX MNXR95259

3. ATP:N-acetyl-L-glutamate 5-phosphotransferase, EC 2.7.2.8
   ATP + N-Acetyl-L-glutamate <-> ADP + n-acetylglutamyl-phosphate  (cytosol)
   Genes: NZ_CP035385_1_4695655_4694882
   KEGG R02649; MetaNetX MNXR95256

4. N-acetyl-L-glutamate-5-semialdehyde:NADP+ 5-oxidoreductase (phosphrylating), EC 1.2.1.38
   Phosphate + NADP + 2-Acetamido-5-oxopentanoate <-> H+ + NADPH + n-acetylglutamyl-phosphate  (cytosol)
   Genes: NZ_CP035385_1_4696666_4695665
   KEGG R03443; MetaNetX MNXR95530

5. N2-Acetyl-L-ornithine:2-oxoglutarate aminotransferase, EC 2.6.1.11, 2.6.1.69
   2-Oxoglutarate + N-Acetylornithine <-> L-Glutamate + 2-Acetamido-5-oxopentanoate  (cytosol)
   Genes: NZ_CP035385_1_1915135_1916331 or NZ_CP035385_1_4141142_4142464 or NZ_CP035385_1_4396932_4395745
   KEGG R02283; MetaNetX MNXR95388

6. carbamoyl-phosphate:N2-acetyl-L-ornithine carbamoyltransferase, EC 2.1.3.9
   Carbamoylphosphate + N-Acetylornithine -> Phosphate + H+ + N-Acetyl-L-citrulline  (cytosol)
   KEGG R07245; MetaNetX MNXR110930

7. N-acetyl-L-citrulline amidohydrolase, EC 3.5.1.16
   H2O + N-Acetyl-L-citrulline <-> Citrulline + Acetate  (cytosol)
   Genes: NZ_CP035385_1_4696755_4697903

8. N2-Acetyl-L-ornithine amidohydrolase, EC 3.5.1.16
   H2O + N-Acetylornithine <-> Acetate + Ornithine  (cytosol)
   Genes: NZ_CP035385_1_4696755_4697903
   KEGG R00669; MetaNetX MNXR95377

9. L-Citrulline:L-aspartate ligase (AMP-forming), EC 6.3.4.5
   ATP + Citrulline + L-Aspartate -> PPi + 2 H+ + AMP + L-Argininosuccinate  (cytosol)
   Genes: NZ_CP035385_1_4226988_4228319
   MetaNetX MNXR95949

10. 2-(Nomega-L-arginino)succinate arginine-lyase (fumarate-forming), EC 4.3.2.1
   L-Argininosuccinate <-> Fumarate + L-Arginine  (cytosol)
   Genes: NZ_CP035385_1_4694773_4693406
   MetaNetX MNXR95948

11. rxn07456, EC 6.3.5.5, 2.7.2.9
   NH3 + 2 ATP + H2CO3 -> Phosphate + 2 H+ + 2 ADP + Carbamoylphosphate  (cytosol)
   Genes: NZ_CP035385_1_665703_666848 and NZ_CP035385_1_666870_670085
   KEGG R07641; MetaNetX MNXR96486